# De Novo Triacylglycerol Biosynthesis TG(16:1(9Z)/18:1(9Z)/20:3(5Z,8Z,11Z)) (SMP0074302, PW075318)

Organism: Bos taurus
Category: Metabolic

## Summary
A triglyceride (TG, triacylglycerol, TAG, or triacylglyceride) is an ester derived from glycerol and three fatty acids. Triglycerides are the main constituents of body fat in humans and other animals, as well as vegetable fat. They are also present in the blood to enable the bidirectional transference of adipose fat and blood glucose from the liver, and are a major component of human skin oils (Wikipedia). De novo biosynthesis of triglycerides is also known as the phosphatidic acid pathway, and it is mainly associated with the liver and adipose tissue. All membrane-localized enzymes are coloured dark green in the image. First, dihydroxyacetone phosphate (or glycerone phosphate) from glycolysis is used by the cytosolic enzyme glycerol-3-phosphate dehydrogenase [NAD(+)] to synthesize sn-glycerol 3-phosphate. Second, the mitochondrial outer membrane enzyme glycerol-3-phosphate acyltransferase esterifies an acyl-group to the sn-1 position of sn-glycerol 3-phosphate to form 1-acyl-sn-glycerol 3-phosphate (lysophosphatidic acid or LPA). The next three steps are localized to the endoplasmic reticulum membrane. The enzyme 1-acyl-sn-glycerol-3-phosphate acyltransferase converts LPA into phosphatidic acid (1,2-diacyl-sn-glycerol 3-phosphate) by esterifying an acyl-group to the sn-2 position of the glycerol backbone. Next, magnesium-dependent phosphatidate phosphatase catalyzes the conversion of phosphatidic acid into diacylglycerol. Last, the enzyme diacylglycerol O-acyltransferase synthesizes triacylglycerol from diacylglycerol and a fatty acyl-CoA.

## Proteins
Glycerol-3-phosphate dehydrogenase [NAD(+)], cytoplasmic (GPD1, Q5EA88); Dihydroxyacetone phosphate acyltransferase (GNPAT, A4IF87); Lipin 1 (LPIN1, E1BPE8); Diacylglycerol O-acyltransferase 1 (DGAT1, Q8MK44); 1-acyl-sn-glycerol-3-phosphate acyltransferase alpha (AGPAT1, Q95JH2)

## Metabolites
Coenzyme A; DG(16:1(9Z)/18:1(9Z)/0:0); Dihydroxyacetone phosphate; Glycerol 3-phosphate; Hydrogen Ion; LPA(16:1(9Z)/0:0); Meadoyl-CoA; NAD; NADH; Oleoyl-CoA; PA(16:1(9Z)/18:1(9Z)); Palmitoleyl-CoA; Phosphate; TG(16:1(9Z)/18:1(9Z)/20:3(5Z,8Z,11Z)); Water

## Reactions and transport
1. NADH + Dihydroxyacetone phosphate + Hydrogen Ion => NAD + Glycerol 3-phosphate; catalysed by Glycerol-3-phosphate dehydrogenase [NAD(+)], cytoplasmic (GPD1)
2. Palmitoleyl-CoA + Glycerol 3-phosphate => Coenzyme A + LPA(16:1(9Z)/0:0); catalysed by Dihydroxyacetone phosphate acyltransferase (GNPAT)
3. Transport: LPA(16:1(9Z)/0:0) [Mitochondrial Outer Membrane] => LPA(16:1(9Z)/0:0) [Endoplasmic Reticulum Membrane]
4. LPA(16:1(9Z)/0:0) + Oleoyl-CoA => Coenzyme A + PA(16:1(9Z)/18:1(9Z)); catalysed by 1-acyl-sn-glycerol-3-phosphate acyltransferase alpha (AGPAT1)
5. PA(16:1(9Z)/18:1(9Z)) + Water => DG(16:1(9Z)/18:1(9Z)/0:0) + Phosphate; catalysed by Lipin 1 (LPIN1)
6. DG(16:1(9Z)/18:1(9Z)/0:0) + Meadoyl-CoA => Coenzyme A + TG(16:1(9Z)/18:1(9Z)/20:3(5Z,8Z,11Z)); catalysed by Diacylglycerol O-acyltransferase 1 (DGAT1)

## Linked pathways
Glycolysis via Dihydroxyacetone phosphate